Path2Models BMID000000140219: Glutathione metabolism
Organism: Klebsiella pneumoniae subsp. pneumoniae NTUH-K2044
19 reactions and 21 genes.
The model assigns no subsystems; reactions are grouped by the KEGG pathway of their KEGG reaction, so a group may be only a fragment of its pathway. Arrows are two-way because the pipeline did not curate directions.

1. D-glucose-6-phosphate:NADP+ 1-oxidoreductase (MNXR2456_i), EC 1.1.1.49
   H(+) + 6-O-phosphono-D-glucono-1,5-lactone + NADPH <-> NADP(+) + beta-D-glucose 6-phosphate(2-)  (intracellular)
   Genes: KP1_3496

2. 6-phospho-D-gluconate:NADP+ 2-oxidoreductase (decarboxylating) (MNXR2793_i), EC 1.1.1.-, 1.1.1.44
   CO(2) + D-ribulose 5-phosphate(2-) + NADPH <-> 6-phosphonatooxy-D-gluconate + NADP(+)  (intracellular)
   Genes: KP1_3704

3. Isocitrate:NADP+ oxidoreductase (decarboxylating) (MNXR31729_i), EC 1.1.1.42
   CO(2) + 2-oxoglutarate + NADPH <-> NADP(+) + isocitrate(3-)  (intracellular)
   Genes: KP1_2146

4. glutathione:NADP+ oxidoreductase (MNXR2826_i), EC 1.6.4.2, 1.8.1.7
   H(+) + glutathione disulfide(2-) + NADPH <-> NADP(+) + 2 glutathione  (intracellular)
   Genes: KP1_5206

5. glutathione:hydrogen-peroxide oxidoreductase (MNXR2828_i), EC 1.11.1.9
   hydrogen peroxide + 2 glutathione <-> glutathione disulfide(2-) + 2 H2O  (intracellular)
   Genes: KP1_2213 or KP1_3270

6. gamma-L-glutamyl-L-cysteine:glycine ligase (ADP-forming) (MNXR2832_i), EC 6.3.2.3
   H(+) + glutathione + ADP + phosphate <-> glycine + ATP + L-gamma-glutamyl-L-cysteinate(1-)  (intracellular)
   Genes: KP1_4656

7. L-glutamate:L-cysteine gamma-ligase (ADP-forming) (MNXR32879_i), EC 6.3.2.2
   H(+) + L-gamma-glutamyl-L-cysteinate(1-) + ADP + phosphate <-> ATP + L-cysteine zwitterion + L-glutamate  (intracellular)
   Genes: KP1_4285

8. L-cysteinylglycine dipeptidase (MNXR718_i), EC 3.4.11.1, 3.4.11.2, 3.4.11.23, 3.4.13.-, 3.4.13.18, 3.4.13.3
   H2O + L-cysteinylglycine <-> glycine + L-cysteine zwitterion  (intracellular)
   Genes: KP1_1939 or KP1_0546 or KP1_4107 or KP1_1095

9. R04951 (MNXR15854_i), EC 3.4.11.1, 3.4.11.2, 3.4.11.23, 3.4.13.-
   H2O + R-S-Cysteinylglycine <-> S-alkyl-L-cysteine + glycine  (intracellular)
   Genes: KP1_1939 or KP1_0546 or KP1_4107 or KP1_1095

10. (5-Glutamyl)-peptide:amino-acid 5-glutamyltransferase (MNXR48635_i), EC 2.3.2.2
   H2O + R-S-Glutathione <-> H(+) + R-S-Cysteinylglycine + L-glutamate  (intracellular)
   Genes: KP1_2816 or KP1_5141

11. glutathione gamma-glutamylaminopeptidase (MNXR31648_i), EC 2.3.2.2, 3.4.11.4, 3.4.19.13
   H2O + glutathione <-> L-cysteinylglycine + L-glutamate  (intracellular)
   Genes: KP1_2816 or KP1_5141

12. glutathione:L-amino-acid 5-glutamyltransferase (MNXR54737_i), EC 2.3.2.2
   H(+) + an L-amino acid + glutathione <-> 5-L-glutamyl amino acid + L-cysteinylglycine  (intracellular)
   Genes: KP1_2816 or KP1_5141

13. RX:glutathione R-transferase (MNXR51629_i), EC 2.5.1.18
   hexyl group + R-S-Glutathione <-> glutathione + RX  (intracellular)
   Genes: KP1_0327 or KP1_1107 or KP1_3045 or KP1_5207

14. gamma-L-glutamyl-L-cysteinyl-glycine:spermidine ligase (ADP-forming) (MNXR2823_i), EC 6.3.1.8, 6.3.1.9
   H(+) + glutathionylspermidinium(2+) + ADP + phosphate <-> spermidine(3+) + ATP + glutathione  (intracellular)
   Genes: KP1_4691

15. gamma-L-glutamyl-L-cysteinyl-glycine:spermidine amidase (MNXR2822_i), EC 3.5.1.-, 3.5.1.78
   spermidine(3+) + glutathione <-> glutathionylspermidinium(2+) + H2O  (intracellular)
   Genes: KP1_4691

16. S-adenosylmethioninamine:putrescine 3-aminopropyltransferase (MNXR4892_i), EC 2.5.1.16
   H(+) + spermidine(3+) + 5'-S-methyl-5'-thioadenosine <-> putrescine + S-adenosylmethioninaminium  (intracellular)
   Genes: KP1_0952

17. S-adenosylmethioninamine:spermidine 3-aminopropyltransferase (MNXR4895_i), EC 2.5.1.16, 2.5.1.22
   H(+) + 5'-S-methyl-5'-thioadenosine + spermine(4+) <-> spermidine(3+) + S-adenosylmethioninaminium  (intracellular)
   Genes: KP1_0952

18. S-adenosylmethioninamine:cadaverine 3-aminopropyltransferase (MNXR60752_i), EC 2.5.1.16
   H(+) + 5'-S-methyl-5'-thioadenosine + aminopropylcadaverine <-> S-adenosylmethioninaminium + cadaverine  (intracellular)
   Genes: KP1_0952

19. L-ornithine carboxy-lyase (putrescine-forming) (MNXR3986_i), EC 4.1.1.17
   H(+) + L-ornithinium(1+) <-> putrescine + CO(2)  (intracellular)
   Genes: KP1_4678